Glutathione metabolism in Klebsiella oxytoca KCTC 1686
Subsystem of AGORA 1.03 Klebsiella oxytoca KCTC 1686, a genome-scale metabolic model of Klebsiella oxytoca KCTC 1686. It holds 9 reactions and 17 genes.

1. Alanyl Aminopeptidase (Cys-Gly), EC 3.4.11.1, 3.4.11.2, 3.4.11.23
   L-cysteinylglycine + H2O → L-cysteine + Glycine  (cytosol)
   Genes: (g.23273.CDS.2772 or g.23273.CDS.4870) or (g.23273.CDS.4539 or g.23273.CDS.1110) or g.23273.CDS.3495 or g.23273.CDS.2516 or g.23273.CDS.3349 or g.23273.CDS.5381 or g.23273.CDS.3349

2. Gamma-Glutamylcysteine Synthetase, EC 6.3.2.2
   ATP + L-cysteine + L-glutamate(1-) → ADP + gamma-L-Glutamyl-L-cysteine + H+ + phosphate  (cytosol)
   Genes: g.23273.CDS.292

3. Glutathione Synthetase, EC 6.3.2.3
   ATP + gamma-L-Glutamyl-L-cysteine + Glycine → ADP + Reduced glutathione + H+ + phosphate  (cytosol)
   Genes: g.23273.CDS.385

4. Glutathione Peroxidase
   2 Reduced glutathione + Hydrogen peroxide → Oxidized glutathione + 2 H2O  (cytosol)
   Genes: (g.23273.CDS.4489 or g.23273.CDS.4974) or (g.23273.CDS.4974 or g.23273.CDS.4489)

5. glutathione disulfide reductase
   2 Reduced glutathione + NADP+ ⇌ Oxidized glutathione + H+ + NADPH  (cytosol)
   Genes: g.23273.CDS.1127

6. 5-Oxoproline Amidohydrolase (ATP-Hydrolysing) (Ir)
   5-oxoprolinate + ATP + 2 H2O → ADP + L-glutamate(1-) + H+ + phosphate  (cytosol)
   Genes: g.23273.CDS.844 or g.23273.CDS.101

7. (5-Glutamyl)-peptide:amino-acid 5-glutamyltransferase
   L-3-Cyanoalanine + L-glutamate(1-) + H+ ⇌ gamma-Glutamyl-beta-cyanoalanine + H2O  (cytosol)
   Genes: g.23273.CDS.871 or g.23273.CDS.3456

8. (5-Glutamyl)-peptide:amino-acid 5-glutamyltransferase
   L-3-Cyanoalanine + L-glutamate(1-) + 2 H+ → gamma-Glutamyl-3-aminopropiononitrile + CO2 + H2O  (cytosol)
   Genes: g.23273.CDS.3456 or g.23273.CDS.871

9. Gamma-glutamyltransferase
   L-cysteinylglycine + L-glutamate(1-) → Reduced glutathione + H2O  (cytosol)
   Genes: g.23273.CDS.871 or g.23273.CDS.3456